1177117.3 (emmamglass/ProbioticsAndWomensHealth): Valine, leucine and isoleucine degradation
Organism: Vreelandella stevensii S18214
23 reactions and 39 genes.
The model file names no subsystems; reactions are grouped by the subsystem or pathway that their identifiers have in BiGG, VMH, KEGG or MetaCyc, so a group may be only a fragment of its pathway.
The model names genes by KEGG entries, such as hhh:CLM76_13115. These are probably homologs, not this organism's own genes.

1. (2S,3S)-3-hydroxy-2-methylbutanoyl-CoA:NAD+ oxidoreductase, EC 1.1.1.178, 1.1.1.35
   2-methyl-3-hydroxy-butyryl-CoA + NAD <-> 2-Methylacetoacetyl-CoA + NADH + H+  (cytosol)
   Genes: hhh:CLM76_13115 or slp:Slip_1987

2. Acetyl-Coa C-Acyltransferase, EC 2.3.1.16, 2.3.1.9
   CoA + 2-Methylacetoacetyl-CoA <-> Acetyl-CoA + Propionyl-CoA  (cytosol)
   Genes: hmd:CTT34_17650 or hhh:CLM76_13120

3. Methylmalonate-Semialdehyde Dehydrogenase (Acylating), EC 1.2.1.27
   (2S)-2-methyl-3-oxopropanoate + NAD + CoA <-> NADH + CO2 + Propionyl-CoA  (cytosol)
   Genes: hhh:CLM76_07830 or hhh:CLM76_00730 or hhh:CLM76_01120 or ham:HALO0577

4. (S)-3-Hydroxyisobutyryl-CoA hydro-lyase, EC 4.2.1.17
   Methacrylyl-CoA + H2O <-> (S)-3-Hydroxyisobutyryl-CoA  (cytosol)
   Genes: hhh:CLM76_13115 or dex:HWD60_13890 or pspg:AK823_06965

5. 3-Hydroxy-2-methylpropanoate:NAD+ oxidoreductase, EC 1.1.1.31, 1.1.1.35
   (2R)-3-hydroxy-2-methylpropanoate + NAD <-> NADH + H+ + (2S)-2-methyl-3-oxopropanoate  (cytosol)
   Genes: hhh:CLM76_13115 or rhj:HZY79_16025 or mip:AXH82_02760 or nen:NCHU2750_39990 or hhh:CLM76_16330 or agg:C1N71_08175 or rad:CO657_10545 or reu:Reut_C5900 or hhh:CLM76_06015

6. Unsaturated Acyl-Coa Hydratase, EC 4.2.1.17
   2-methyl-3-hydroxy-butyryl-CoA <-> Tiglyl-CoA + H2O  (cytosol)
   Genes: hhh:CLM76_13115 or dex:HWD60_13890 or pspg:AK823_06965

7. Isovaleryl-Coa Dehydrogenase, EC 1.3.8.4, 1.3.99.10, 1.3.99.3
   Isovaleryl-CoA + FAD <-> FADH2 + Dimethylacryloyl-CoA  (cytosol)
   Genes: bgq:X265_30600 or bme:BMEII0495 or hhh:CLM76_16375 or pla:Plav_0775

8. Enoyl-Coa Hydratase, 3-Hydroxyisovaleryl-Coa Forming, EC 4.2.1.17
   Dimethylacryloyl-CoA + H2O <-> 3-Hydroxyisovaleryl-CoA  (cytosol)
   Genes: hhh:CLM76_13115 or dex:HWD60_13890 or pspg:AK823_06965

9. Beta-Methylcrotonyl-Coa Carboxylase, EC 6.4.1.4
   ATP + H2CO3 + Dimethylacryloyl-CoA -> 3-Methylglutaconyl-CoA + ADP + Phosphate + H+  (cytosol)
   Genes: hhh:CLM76_16390 or hhh:CLM76_16380

10. Methylglutaconyl-Coa Hydratase, EC 4.2.1.18
   HMG-CoA <-> H2O + 3-Methylglutaconyl-CoA  (cytosol)
   Genes: hhh:CLM76_16385

11. L-Valine:NAD+ oxidoreductase(deaminating), EC 1.4.1.-, 1.4.1.23, 1.4.1.9
   L-Valine + H2O + NAD <-> NADH + NH3 + H+ + 3-Methyl-2-oxobutanoate  (cytosol)
   Genes: fpal:HYN49_09730

12. Valine Transaminase, EC 2.6.1.42, 2.6.1.6
   2-Oxoglutarate + L-Valine <-> L-Glutamate + 3-Methyl-2-oxobutanoate  (cytosol)
   Genes: hhh:CLM76_08760 or ifl:C1H71_17165 or hhh:CLM76_09580

13. Isoleucine Transaminase, EC 2.6.1.42
   2-Oxoglutarate + L-Isoleucine <-> L-Glutamate + 3MOP  (cytosol)
   Genes: hhh:CLM76_08760 or ifl:C1H71_17165 or hhh:CLM76_09580

14. BRANCHED-CHAINAMINOTRANSFERLEU-RXN, EC 2.6.1.42, 2.6.1.6, 2.6.1.67
   2-Oxoglutarate + L-Leucine <-> L-Glutamate + 4MOP  (cytosol)
   Genes: hhh:CLM76_08760 or ifl:C1H71_17165 or hhh:CLM76_09580

15. L-3-Amino-isobutanoate:2-oxoglutarate aminotransferase, EC 2.6.1.22
   2-Oxoglutarate + L-3-Amino-isobutyrate <-> L-Glutamate + 3-Oxo-2-methylpropanoate  (cytosol)
   Genes: hhh:CLM76_09790 or hhh:CLM76_07720

16. (S)-Methylmalonate semialdehyde:NAD+ oxidoreductase, EC 1.2.1.3
   H2O + NAD + 3-Oxo-2-methylpropanoate <-> Methylmalonate + NADH + 2 H+  (cytosol)
   Genes: ham:HALO0036 or hhh:CLM76_07590 or bxe:Bxe_A0172

17. L-Alanine:3-oxopropanoate aminotransferase, EC 2.6.1.18
   L-Alanine + 3-Oxo-2-methylpropanoate <-> L-3-Amino-isobutyrate + Pyruvate  (cytosol)
   Genes: hhh:CLM76_07825

18. L-leucine:NAD+ oxidoreductase(deaminating), EC 1.4.1.9
   L-Leucine + H2O + NAD <-> 4MOP + NADH + NH3 + H+  (cytosol)
   Genes: fpal:HYN49_09730

19. 3-methyl-2-oxobutanoate dehydrogenase, 4-Methyl-2-oxopentanoate transforming, EC 1.2.4.4
   TPP + H+ + 4MOP <-> 3-Methyl-1-hydroxybutyl-TPP + CO2  (cytosol)
   Genes: hhh:CLM76_14840 or hhh:CLM76_14845 or rhr:CKA34_16450

20. 3-methyl-2-oxobutanoate dehydrogenase, 3-Methyl-2-oxopentanoate transforming, EC 1.2.4.4
   TPP + H+ + 3MOP <-> 2-Methyl-1-hydroxybutyl-TPP + CO2  (cytosol)
   Genes: hhh:CLM76_14840 or hhh:CLM76_14845 or rhr:CKA34_16450

21. 3-methyl-2-oxobutanoate dehydrogenase, EC 1.2.4.4
   TPP + H+ + 3-Methyl-2-oxobutanoate <-> CO2 + 2-Methyl-1-hydroxypropyl-TPP  (cytosol)
   Genes: hhh:CLM76_14840 or hhh:CLM76_14845 or rhr:CKA34_16450

22. 3-methyl-2-oxobutanoate dehydrogenase, 2-Methyl-1-hydroxypropyl-ThPP transforming, EC 1.2.4.4
   2-Methyl-1-hydroxypropyl-TPP + Lipoamide <-> TPP + S-(2-Methylpropionyl)-dihydrolipoamide  (cytosol)
   Genes: hhh:CLM76_14840 or hhh:CLM76_14845 or rhr:CKA34_16450

23. Dihydrolipoyllysine-Residue (2-Methylpropanoyl)Transferase, Isobutyryl-Coa Forming, EC 2.3.1.168
   S-(2-Methylpropionyl)-dihydrolipoamide + CoA <-> Isobutyryl-CoA + Dihydrolipoamide  (cytosol)
   Genes: hhh:CLM76_14850

Genes: hhh:CLM76_07830, hhh:CLM76_00730, hhh:CLM76_01120, ham:HALO0577, hhh:CLM76_13115, slp:Slip_1987, dex:HWD60_13890, pspg:AK823_06965, rhj:HZY79_16025, mip:AXH82_02760, nen:NCHU2750_39990, hhh:CLM76_16330, agg:C1N71_08175, rad:CO657_10545, reu:Reut_C5900, hhh:CLM76_06015, bgq:X265_30600, bme:BMEII0495, hhh:CLM76_16375, pla:Plav_0775, fpal:HYN49_09730, ham:HALO0036, hhh:CLM76_07590, bxe:Bxe_A0172, hmd:CTT34_17650, hhh:CLM76_13120, hhh:CLM76_07825, hhh:CLM76_08760, ifl:C1H71_17165, hhh:CLM76_09580, hhh:CLM76_14850, hhh:CLM76_14840, hhh:CLM76_14845, rhr:CKA34_16450, hhh:CLM76_09790, hhh:CLM76_07720, hhh:CLM76_16390, hhh:CLM76_16380, hhh:CLM76_16385